A KEGG organism pathway
Organism: Vibrio anguillarum 775 (Prokaryotes > Bacteria > other Gammaproteobacteria > Vibrio)
The steps and any description are KEGG's general ones. This genome's genes are matched to them by orthology.

[Reactions]
  1-Hydroxymethylnaphthalene => 1-Naphthaldehyde. 1-Hydroxymethylnaphthalene + NAD+ <=> 1-Naphthaldehyde + NADH + H+ (R06917, EC 1.1.1.1). Catalysed by S-(hydroxymethyl)glutathione dehydrogenase / alcohol dehydrogenase: VAA_01187; acetaldehyde dehydrogenase / alcohol dehydrogenase: VAA_03354.
  (2-Naphthyl)methanol => 2-Naphthaldehyde. (2-Naphthyl)methanol + NAD+ <=> 2-Naphthaldehyde + NADH + H+ (R06927, EC 1.1.1.1). Catalysed by S-(hydroxymethyl)glutathione dehydrogenase / alcohol dehydrogenase: VAA_01187; acetaldehyde dehydrogenase / alcohol dehydrogenase: VAA_03354.

The pathway described above: Naphthalene degradation - Vibrio anguillarum 775
KEGG pathway van00626
Class: Metabolism > Xenobiotics biodegradation and metabolism
